brassinolide biosynthesis I in an organism or community that the file does not name
Subsystem of Ectocarpus_Saccharina_orthofinder (natJimenez/eukaryo_methods), a genome-scale metabolic model of an organism or community that the file does not name. It holds 3 reactions and 2 genes.

reaction | equation | compartment | EC | gene rule | PMID
Campest-4-en-3-one,NADPH:steroid 5alpha-reductase | H+ + campest-4-en-3-one + NADPH -> (5α)-campestan-3-one + NADP+ | cytosol | - | CBN77078.1 | -
6-Oxocampestanol,NADPH:brassinosteroid C22alpha-hydroxylase | H+ + 6-oxocampestanol + NADPH + oxygen -> cathasterone + H2O + NADP+ | cytosol | - | CBN78790.1 | -
Campesterol,NADPH:brassinosteroid C22alpha-hydroxylase | H+ + campestanol + oxygen + NADPH -> 6-deoxocathasterone + H2O + NADP+ | cytosol | - | CBN78790.1 | -

Genes: CBN77078.1, CBN78790.1